Membrane Lipid Metabolism in Escherichia coli str. K-12 substr. MG1655
Subsystem of OAcetModel (HelgeMonsson/MasterThesis), a genome-scale metabolic model of Escherichia coli str. K-12 substr. MG1655. It holds 43 reactions and 17 genes.
The model file names no subsystems; reactions are grouped by the subsystem or pathway that their identifiers have in BiGG, VMH, KEGG or MetaCyc, so a group may be only a fragment of its pathway.

1. Acetyl-CoA acyltransferase (hexadecanoyl-CoA), (r) (ACACT8r)
   3-Oxooctadecanoyl-CoA + CoA <-> Acetyl-CoA + Palmitoyl-CoA (n-C16:0CoA)  (cytosol)
   Genes: fadI or fadA

2. Acetyl-CoA C-acetyltransferase (ACACT1r), EC 2.3.1.9
   2 Acetyl-CoA <-> Acetoacetyl-CoA + CoA  (cytosol)
   Genes: atoB or fadI or fadA

3. 3-hydroxyacyl-CoA dehydrogenase (acetoacetyl-CoA) (HACD1), EC 1.1.1.35
   Acetoacetyl-CoA + H+ + NADH <-> (S)-3-Hydroxybutanoyl-CoA + NAD+  (cytosol)
   Genes: fadB or fadJ

4. 3-hydroxyacyl-CoA dehydratase (3-hydroxybutanoyl-CoA) (ECOAH1), EC 4.2.1.150, 4.2.1.17, 4.2.1.55
   (S)-3-Hydroxybutanoyl-CoA <-> Crotonoyl-CoA + H2O  (cytosol)
   Genes: fadJ or fadB

5. Acyl-CoA dehydrogenase (butanoyl-CoA) (ACOAD1fr)
   Crotonoyl-CoA + FADH2 -> Butanoyl-CoA + FAD  (cytosol)
   Genes: ydiO

6. Acetyl-CoA C-acyltransferase (butanoyl-CoA) (r) (ACACT2r), EC 2.3.1.16, 2.3.1.9
   Acetyl-CoA + Butanoyl-CoA <-> 3-Oxohexanoyl-CoA + CoA  (cytosol)
   Genes: fadI or fadA

7. 3-hydroxyacyl-CoA dehydrogenase (3-oxohexanoyl-CoA) (HACD2), EC 1.1.1.211, 1.1.1.35
   3-Oxohexanoyl-CoA + H+ + NADH <-> (S)-3-Hydroxyhexanoyl-CoA + NAD+  (cytosol)
   Genes: fadB or fadJ

8. 3-hydroxyacyl-CoA dehydratase (3-hydroxyhexanoyl-CoA) (ECOAH2), EC 4.2.1.17, 4.2.1.74
   (S)-3-Hydroxyhexanoyl-CoA <-> H2O + Trans-Hex-2-enoyl-CoA  (cytosol)
   Genes: fadJ or fadB

9. Acyl-CoA dehydrogenase (hexanoyl-CoA) (ACOAD2f), EC 1.3.99.3
   FAD + Hexanoyl-CoA (n-C6:0CoA) <-> FADH2 + Trans-Hex-2-enoyl-CoA  (cytosol)
   Genes: fadE

10. Acyl-CoA dehydrogenase (butanoyl-CoA) (ACOAD1f), EC 1.3.3.6, 1.3.8.1, 1.3.8.7
   Butanoyl-CoA + FAD -> Crotonoyl-CoA + FADH2  (cytosol)
   Genes: fadE

11. Acetyl-CoA C-acyltransferase (hexanoyl-CoA) (r) (ACACT3r), EC 2.3.1.9
   Acetyl-CoA + Hexanoyl-CoA (n-C6:0CoA) <-> 3-Oxooctanoyl-CoA + CoA  (cytosol)
   Genes: fadI or fadA

12. 3-hydroxyacyl-CoA dehydrogenase (3-oxooctanoyl-CoA) (HACD3), EC 1.1.1.211, 1.1.1.35
   3-Oxooctanoyl-CoA + H+ + NADH <-> (S)-3-Hydroxyoctanoyl-CoA + NAD+  (cytosol)
   Genes: fadB or fadJ

13. 3-hydroxyacyl-CoA dehydratase (3-hydroxyoctanoyl-CoA) (ECOAH3), EC 4.2.1.17, 4.2.1.74
   (S)-3-Hydroxyoctanoyl-CoA <-> H2O + Trans-Oct-2-enoyl-CoA  (cytosol)
   Genes: fadJ or fadB

14. Acyl-CoA dehydrogenase (octanoyl-CoA) (ACOAD3f), EC 1.3.3.6, 1.3.8.7, 1.3.8.8
   FAD + Octanoyl-CoA (n-C8:0CoA) <-> FADH2 + Trans-Oct-2-enoyl-CoA  (cytosol)
   Genes: fadE

15. Acetyl-CoA C-acyltransferase (octanoyl-CoA) (r) (ACACT4r), EC 2.3.1.16, 2.3.1.9
   Acetyl-CoA + Octanoyl-CoA (n-C8:0CoA) <-> 3-Oxodecanoyl-CoA + CoA  (cytosol)
   Genes: fadI or fadA

16. 3-hydroxyacyl-CoA dehydrogenase (3-oxodecanoyl-CoA) (HACD4), EC 1.1.1.211, 1.1.1.35
   3-Oxodecanoyl-CoA + H+ + NADH <-> (S)-3-Hydroxydecanoyl-CoA + NAD+  (cytosol)
   Genes: fadB or fadJ

17. 3-hydroxyacyl-CoA dehydratase (3-hydroxydecanoyl-CoA) (ECOAH4), EC 4.2.1.17, 4.2.1.74
   (S)-3-Hydroxydecanoyl-CoA <-> Trans-Dec-2-enoyl-CoA + H2O  (cytosol)
   Genes: fadJ or fadB

18. Acyl-CoA dehydrogenase (decanoyl-CoA) (ACOAD4f), EC 1.3.99.3
   Decanoyl-CoA (n-C10:0CoA) + FAD <-> Trans-Dec-2-enoyl-CoA + FADH2  (cytosol)
   Genes: fadE

19. Acetyl-CoA C-acyltransferase (decanoyl-CoA) (r) (ACACT5r), EC 2.3.1.9
   Acetyl-CoA + Decanoyl-CoA (n-C10:0CoA) <-> 3-Oxododecanoyl-CoA + CoA  (cytosol)
   Genes: fadA or fadI

20. 3-hydroxyacyl-CoA dehydrogenase (3-oxododecanoyl-CoA) (HACD5), EC 1.1.1.211, 1.1.1.35
   3-Oxododecanoyl-CoA + H+ + NADH <-> (S)-3-Hydroxydodecanoyl-CoA + NAD+  (cytosol)
   Genes: fadB or fadJ

21. 3-hydroxyacyl-CoA dehydratase (3-hydroxydodecanoyl-CoA) (ECOAH5), EC 4.2.1.17, 4.2.1.74
   (S)-3-Hydroxydodecanoyl-CoA <-> Trans-Dodec-2-enoyl-CoA + H2O  (cytosol)
   Genes: fadJ or fadB

22. Acyl-CoA dehydrogenase (dodecanoyl-CoA) (ACOAD5f), EC 1.3.3.6, 1.3.8.7, 1.3.8.8
   Dodecanoyl-CoA (n-C12:0CoA) + FAD <-> Trans-Dodec-2-enoyl-CoA + FADH2  (cytosol)
   Genes: fadE

23. Acetyl-CoA C-acyltransferase (dodecanoyl-CoA) (r) (ACACT6r), EC 2.3.1.16, 2.3.1.9
   Acetyl-CoA + Dodecanoyl-CoA (n-C12:0CoA) <-> 3-Oxotetradecanoyl-CoA + CoA  (cytosol)
   Genes: fadI or fadA

24. 3-hydroxyacyl-CoA dehydrogenase (3-oxotetradecanoyl-CoA) (HACD6), EC 1.1.1.211, 1.1.1.35
   3-Oxotetradecanoyl-CoA + H+ + NADH <-> (S)-3-Hydroxytetradecanoyl-CoA + NAD+  (cytosol)
   Genes: fadB or fadJ

25. 3-hydroxyacyl-CoA dehydratase (3-hydroxytetradecanoyl-CoA) (ECOAH6), EC 4.2.1.17, 4.2.1.74
   (S)-3-Hydroxytetradecanoyl-CoA <-> H2O + Trans-Tetradec-2-enoyl-CoA  (cytosol)
   Genes: fadJ or fadB

26. Acyl-CoA dehydrogenase (tetradecanoyl-CoA) (ACOAD6f), EC 1.3.3.6, 1.3.8.7, 1.3.8.8
   FAD + Tetradecanoyl-CoA (n-C14:0CoA) <-> FADH2 + Trans-Tetradec-2-enoyl-CoA  (cytosol)
   Genes: fadE

27. 3-cis-2-trans-enoyl-CoA isomerase (CTECOAI6), EC 5.3.3.8
   Tetradecenoyl-CoA (n-C14:1CoA) <-> Trans-Tetradec-2-enoyl-CoA  (cytosol)
   Genes: fadB

28. Acetyl-CoA C-acyltransferase (tetradecanoyl-CoA) (r) (ACACT7r), EC 2.3.1.155, 2.3.1.16, 2.3.1.9
   Acetyl-CoA + Tetradecanoyl-CoA (n-C14:0CoA) <-> 3-Oxohexadecanoyl-CoA + CoA  (cytosol)
   Genes: fadI or fadA

29. 3-hydroxyacyl-CoA dehydrogenase (3-oxohexadecanoyl-CoA) (HACD7), EC 1.1.1.211, 1.1.1.35
   3-Oxohexadecanoyl-CoA + H+ + NADH <-> (S)-3-Hydroxyhexadecanoyl-CoA + NAD+  (cytosol)
   Genes: fadJ or fadB

30. 3-hydroxyacyl-CoA dehydratase (3-hydroxyhexadecanoyl-CoA) (ECOAH7), EC 4.2.1.17, 4.2.1.74
   (S)-3-Hydroxyhexadecanoyl-CoA <-> H2O + Trans-Hexadec-2-enoyl-CoA  (cytosol)
   Genes: fadJ or fadB

31. Acyl-CoA dehydrogenase (hexadecanoyl-CoA) (ACOAD7f), EC 1.3.3.6, 1.3.8.7, 1.3.8.8
   FAD + Palmitoyl-CoA (n-C16:0CoA) <-> FADH2 + Trans-Hexadec-2-enoyl-CoA  (cytosol)
   Genes: fadE

32. 3-cis-2-trans-enoyl-CoA isomerase (CTECOAI7), EC 5.3.3.8
   Hexadecenoyl-CoA (n-C16:1CoA) <-> Trans-Hexadec-2-enoyl-CoA  (cytosol)
   Genes: fadB

33. Acetyl-CoA carboxylase (ACCOAC), EC 6.4.1.2
   Acetyl-CoA + ATP + Bicarbonate -> ADP + H+ + Malonyl CoA + Phosphate  (cytosol)
   Genes: accD and accB and accC and accA

34. Malonyl-CoA-ACP transacylase (MCOATA), EC 2.3.1.-, 2.3.1.0, 2.3.1.39
   Acyl carrier protein + Malonyl CoA <-> CoA + Malonyl-[acyl-carrier protein]  (cytosol)
   Genes: acpP and fabD

35. Beta-ketoacyl-ACP synthase (KAS14), EC 2.3.1.-, 2.3.1.179, 2.3.1.180
   Acetyl-ACP + H+ + Malonyl-[acyl-carrier protein] -> Acyl carrier protein + Acetoacetyl-ACP + CO2  (cytosol)
   Genes: fabB or fabF

36. Acetyl-CoA ACP transacylase (ACOATA), EC 2.3.1.-, 2.3.1.179, 2.3.1.180
   Acyl carrier protein + Acetyl-CoA <-> Acetyl-ACP + CoA  (cytosol)
   Genes: acpP and fabH

37. Beta-ketoacyl-ACP synthase (2) (KAS15), EC 2.3.1.180
   Acetyl-CoA + H+ + Malonyl-[acyl-carrier protein] -> Acetoacetyl-ACP + CO2 + CoA  (cytosol)
   Genes: fabH

38. Malonyl-ACP decarboxylase (MACPD), EC 2.3.1, 4.1.1.87
   H+ + Malonyl-[acyl-carrier protein] -> Acetyl-ACP + CO2  (cytosol)
   Genes: fabB

39. Acetyl-CoA:oxalate CoA-transferase (ACOXT)
   Acetyl-CoA + Oxalate <-> Acetate + Oxalyl-CoA  (cytosol)
   Genes: yfdE

40. Acyl-CoA dehydrogenase (octadecanoyl-CoA) (ACOAD8f)
   FAD + Stearoyl-CoA (n-C18:0CoA) <-> FADH2 + Trans-Octadec-2-enoyl-CoA  (cytosol)
   Genes: fadE

41. 3-cis-2-trans-enoyl-CoA isomerase (CTECOAI8), EC 5.3.3.8
   Octadecenoyl-CoA (n-C18:1CoA) <-> Trans-Octadec-2-enoyl-CoA  (cytosol)
   Genes: fadB

42. 3-hydroxyacyl-CoA dehydratase (3-hydroxyoctadecanoyl-CoA) (ECOAH8), EC 4.2.1.134, 4.2.1.17
   (S)-3-Hydroxyoctadecanoyl-CoA <-> H2O + Trans-Octadec-2-enoyl-CoA  (cytosol)
   Genes: fadJ or fadB

43. 3-hydroxyacyl-CoA dehydrogenase (3-oxooctadecanoyl-CoA), peroxisomal (HACD8), EC 1.1.1.35
   3-Oxooctadecanoyl-CoA + H+ + NADH <-> (S)-3-Hydroxyoctadecanoyl-CoA + NAD+  (cytosol)
   Genes: fadB or fadJ